A KEGG organism pathway
Organism: Comamonas serinivorans (Prokaryotes > Bacteria > Betaproteobacteria > Comamonas)
Derived from the reference map by orthology, which does not show that the pathway is active here.

## Reaction sequence 1 (genes listed for only part of it)
1) Sulfate => Adenylyl sulfate. ATP + Sulfate <=> Diphosphate + Adenylyl sulfate (R00529, EC 2.7.7.4). Catalysed by sulfate adenylyltransferase subunit 1: CCO03_12495; sulfate adenylyltransferase subunit 2: CCO03_12490.
2) Adenylyl sulfate => 3'-Phosphoadenylyl sulfate. Reaction R00509. No gene is listed for this step.
3) 3'-Phosphoadenylyl sulfate => Sulfite. Thioredoxin + 3'-Phosphoadenylyl sulfate <=> Thioredoxin disulfide + Sulfite + Adenosine 3',5'-bisphosphate (R02021, EC 1.8.4.8). Catalysed by phosphoadenosine phosphosulfate reductase: CCO03_12485.
4) Sulfite => Hydrogen sulfide. Hydrogen sulfide + 3 NADP+ + 3 H2O <=> Sulfite + 3 NADPH + 3 H+ (R00858, EC 1.8.1.2). Catalysed by sulfite reductase (NADPH) flavoprotein alpha-component: CCO03_05355, CCO03_11860; sulfite reductase (NADPH) hemoprotein beta-component: CCO03_12475.

## Further reactions
- Hydrogen sulfide => L-Cysteine. O-Acetyl-L-serine + Hydrogen sulfide <=> L-Cysteine + Acetate (R00897, EC 2.5.1.47). Catalysed by cysteine synthase: CCO03_03525.

This pathway is Sulfur cycle - Comamonas serinivorans.
KEGG pathway cser01320
Class: Pathway map

Sulfur is one of the six most common chemical elements CHNOPS that constitute living organisms. This map shows a biogeochemical cycle of sulfur compounds and how different microorganisms are responsible for chemical transformations under different environments including atmospheric, hydrospheric and lithospheric environments. Details of chemical reactions and responsible enzymes are shown in map00920 for Sulfur metabolism. Here chemical transformations are represented by KEGG modules, including sulfur reduction from elemental sulfur to hydrogen sulfide by sulfur-reducing bacteria and archaea, sulfide oxidation from hydrogen sulfide to elemental sulfur by sulfur-oxidizing phototrophs, sulfur oxidataion from thiosulfate to sulfate by sulfur-oxidizing chemotrophs, dissimilatory sulfate reduction by sulfate-reducing bacteria and archaea, and assimilatory sulfate reduction by both prokaryotes and eukaryotes excluding animals.

## Modules complete in this genome
- Cysteine biosynthesis, serine => cysteine (M00021)
